AGORA2 Staphylococcus aureus M0029: Cholesterol metabolism
Organism: Staphylococcus aureus M0029
6 reactions and 5 genes.

- Dimethylallyl diphosphate + Isopentenyl diphosphate -> Geranyl diphosphate + Diphosphate in the cytosol. Dimethylallyltranstransferase (EC 2.5.1.1), encoded by SWE_RS08975 and unknown genes.
- Geranyl diphosphate + Isopentenyl diphosphate -> Farnesyl diphosphate + Diphosphate in the cytosol. Geranyltranstransferase (EC 2.5.1.10), encoded by unknown genes and SWE_RS08975 and unknown gene.
- 2 Farnesyl diphosphate -> Dehydrosqualene + 2 Diphosphate in the cytosol. farnesyl-diphosphate:farnesyl-diphosphate farnesyltransferase (4,4-diapophytoene forming), encoded by SWE_RS14475.
- Farnesyl diphosphate + Isopentenyl diphosphate -> 2-trans,6-trans,10-trans-geranylgeranyl diphosphate(3-) + Diphosphate in the cytosol. Farnesyltranstransferase (EC 2.5.1.29), encoded by SWE_RS08720 or SWE_RS08730.
- Farnesyl diphosphate + Isopentenyl diphosphate -> Diphosphate + trans,trans,cis-Geranylgeranyl diphosphate in the cytosol. Farnesyltranstransferase (Trans, Trans, Cis-Geranylgeranyl Diphosphate-Generating) (EC 2.5.1.-), encoded by SWE_RS07695.
- CoA + (R)-mevalonate + 2 NADP+ <-> 2 H+ + Hydroxymethylglutaryl-CoA + 2 NADPH in the cytosol. (R)-Mevalonate:NADP+ Oxidoreductase (Coa Acylating) (EC 1.1.1.34), no gene assigned.